Path2Models BMID000000142560: Tyrosine metabolism
Organism: Bifidobacterium animalis subsp. lactis B420
4 reactions and 3 genes.
The model assigns no subsystems; reactions are grouped by the KEGG pathway of their KEGG reaction, so a group may be only a fragment of its pathway. Arrows are two-way because the pipeline did not curate directions.

1. 3,4-dihydroxyphenylethyleneglycol:NAD+ oxidoreductase, EC 1.1.1.1
   3,4-dihydroxyphenylethyleneglycol + NAD(+) ⇌ H(+) + NADH(2-) + 3,4-dihydroxymandelaldehyde  (intracellular)
   Genes: W7Y_0380

2. L-tyrosine:2-oxoglutarate aminotransferase, EC 2.6.1.1, 2.6.1.5, 2.6.1.57, 2.6.1.9
   2-oxoglutarate + L-tyrosine zwitterion ⇌ 3-(4-hydroxyphenyl)pyruvate + L-glutamate  (intracellular)
   Genes: W7Y_0254 or W7Y_1228

3. L-Tyrosine:oxygen oxidoreductase (deaminating), EC 1.4.3.2
   H(+) + H2O + dioxygen + L-tyrosine zwitterion ⇌ H(+) + NH4(+) + 3-(4-hydroxyphenyl)pyruvate + hydrogen peroxide  (intracellular)
   Genes: W7Y_0254 or W7Y_1228

4. L-tyrosine:pyruvate aminotransferase, EC 2.6.1.58
   pyruvate + L-tyrosine zwitterion ⇌ 3-(4-hydroxyphenyl)pyruvate + L-alanine zwitterion  (intracellular)
   Genes: W7Y_0254 or W7Y_1228

Genes: W7Y_0380, W7Y_0254, W7Y_1228